Sulfur metabolism in Campylobacter fetus subsp. testudinum Sp3
Subsystem of 1244529.3 (emmamglass/Bacterial_Pathogens_GENRE_Database), a genome-scale metabolic model of Campylobacter fetus subsp. testudinum Sp3. It holds 5 reactions and 7 genes.
The model file names no subsystems; reactions are grouped by the subsystem or pathway that their identifiers have in BiGG, VMH, KEGG or MetaCyc, so a group may be only a fragment of its pathway.
Gene identifiers with a prefix, such as pam:PANA_1376, appear to be sequence matches in KEGG and can belong to other species.

- Alkanesulfonate + FMNH2 + O2 <-> FMN + Sulfite + RCHO + H2O in the cytosol. alkanesulfonate, reduced-FMN:oxygen oxidoreductase (EC 1.14.14.5), encoded by pam:PANA_1376 or arh:AHiyo8_35660.
- 6 H+ + Sulfite + 6 Reducedferredoxin <-> 3 H2O + H2S + 6 Oxidizedferredoxin in the cytosol. Sulfite Reductase (Ferredoxin) (EC 1.8.7.1), encoded by ppn:Palpr_1617.
- 2 Cytochrome c3+ + H2S <-> S + H+ + 2 Cytochrome c2+ in the cytosol. hydrogen-sulfide:flavocytochrome c oxidoreductase (EC 1.8.2.3), encoded by mno:Mnod_4567.
- Methyl sulfide + mql7 + H2O <-> DMSO + Menaquinol in the cytosol. dimethyl sulfide:menaquinone oxidoreductase (EC 1.8.5.3), encoded by puf:UFO1_2838 or loki:Lokiarch_16140.
- H2O + 3-phosphoadenylylsulfate -> Phosphate + APS in the cytosol. 3'-Phospho-5'-Adenylyl Sulfate 3'-Phosphohydrolase (EC 3.1.3.7), encoded by camp:CFT03427_0189.